# Liver carboxylesterase 1 (gene CES1, UniProt P23141, HMDBP00497, locus 16q22.2); also called ACAT, Acyl-coenzyme A:cholesterol acyltransferase, Brain carboxylesterase hBr1, Cocaine carboxylesterase, Egasyn, HMSE, Monocyte/macrophage serine esterase, REH, Retinyl ester hydrolase, Serine esterase 1, TGH, Triacylglycerol hydrolase, Carboxylesterase 1, Methylumbelliferyl-acetate deacetylase 1, CE-1, hCE-1 (part 24 of 28)

Organism: Homo sapiens

## Associated metabolites
TG(20:4(5Z,8Z,11Z,14Z)/O-18:0/20:4(8Z,11Z,14Z,17Z)); TG(20:4(5Z,8Z,11Z,14Z)/O-18:0/20:5(5Z,8Z,11Z,14Z,17Z)); TG(20:4(5Z,8Z,11Z,14Z)/O-18:0/22:5(7Z,10Z,13Z,16Z,19Z)); TG(20:4(5Z,8Z,11Z,14Z)/O-18:0/22:6(4Z,7Z,10Z,13Z,16Z,19Z)); TG(22:2(13Z,16Z)/14:0/22:2(13Z,16Z)); TG(22:2(13Z,16Z)/14:0/22:4(7Z,10Z,13Z,16Z)); TG(22:2(13Z,16Z)/14:0/22:5(4Z,7Z,10Z,13Z,16Z)); TG(22:2(13Z,16Z)/14:0/18:3(9Z,12Z,15Z)); TG(22:2(13Z,16Z)/14:0/18:4(6Z,9Z,12Z,15Z)); TG(22:2(13Z,16Z)/14:0/20:4(8Z,11Z,14Z,17Z)); TG(22:2(13Z,16Z)/14:0/20:5(5Z,8Z,11Z,14Z,17Z)); TG(22:2(13Z,16Z)/14:0/22:5(7Z,10Z,13Z,16Z,19Z)); TG(22:2(13Z,16Z)/14:0/22:6(4Z,7Z,10Z,13Z,16Z,19Z)); TG(22:2(13Z,16Z)/14:0/O-18:0); TG(22:2(13Z,16Z)/15:0/22:2(13Z,16Z)); TG(22:2(13Z,16Z)/15:0/22:4(7Z,10Z,13Z,16Z)); TG(22:2(13Z,16Z)/15:0/22:5(4Z,7Z,10Z,13Z,16Z)); TG(22:2(13Z,16Z)/15:0/18:3(9Z,12Z,15Z)); TG(22:2(13Z,16Z)/15:0/18:4(6Z,9Z,12Z,15Z)); TG(22:2(13Z,16Z)/15:0/20:4(8Z,11Z,14Z,17Z)); TG(22:2(13Z,16Z)/15:0/20:5(5Z,8Z,11Z,14Z,17Z)); TG(22:2(13Z,16Z)/15:0/22:5(7Z,10Z,13Z,16Z,19Z)); TG(22:2(13Z,16Z)/15:0/22:6(4Z,7Z,10Z,13Z,16Z,19Z)); TG(22:2(13Z,16Z)/15:0/O-18:0); TG(22:2(13Z,16Z)/16:0/22:2(13Z,16Z)); TG(22:2(13Z,16Z)/16:0/22:4(7Z,10Z,13Z,16Z)); TG(22:2(13Z,16Z)/16:0/22:5(4Z,7Z,10Z,13Z,16Z)); TG(22:2(13Z,16Z)/16:0/18:3(9Z,12Z,15Z)); TG(22:2(13Z,16Z)/16:0/18:4(6Z,9Z,12Z,15Z)); TG(22:2(13Z,16Z)/16:0/20:4(8Z,11Z,14Z,17Z)); TG(22:2(13Z,16Z)/16:0/20:5(5Z,8Z,11Z,14Z,17Z)); TG(22:2(13Z,16Z)/16:0/22:5(7Z,10Z,13Z,16Z,19Z)); TG(22:2(13Z,16Z)/16:0/22:6(4Z,7Z,10Z,13Z,16Z,19Z)); TG(22:2(13Z,16Z)/16:0/O-18:0); TG(22:2(13Z,16Z)/18:0/22:2(13Z,16Z)); TG(22:2(13Z,16Z)/18:0/22:4(7Z,10Z,13Z,16Z)); TG(22:2(13Z,16Z)/18:0/22:5(4Z,7Z,10Z,13Z,16Z)); TG(22:2(13Z,16Z)/18:0/18:3(9Z,12Z,15Z)); TG(22:2(13Z,16Z)/18:0/18:4(6Z,9Z,12Z,15Z)); TG(22:2(13Z,16Z)/18:0/20:4(8Z,11Z,14Z,17Z)); TG(22:2(13Z,16Z)/18:0/20:5(5Z,8Z,11Z,14Z,17Z)); TG(22:2(13Z,16Z)/18:0/22:5(7Z,10Z,13Z,16Z,19Z)); TG(22:2(13Z,16Z)/18:0/22:6(4Z,7Z,10Z,13Z,16Z,19Z)); TG(22:2(13Z,16Z)/18:0/O-18:0); TG(22:2(13Z,16Z)/20:0/22:2(13Z,16Z)); TG(22:2(13Z,16Z)/20:0/22:4(7Z,10Z,13Z,16Z)); TG(22:2(13Z,16Z)/20:0/22:5(4Z,7Z,10Z,13Z,16Z)); TG(22:2(13Z,16Z)/20:0/18:3(9Z,12Z,15Z)); TG(22:2(13Z,16Z)/20:0/18:4(6Z,9Z,12Z,15Z)); TG(22:2(13Z,16Z)/20:0/20:4(8Z,11Z,14Z,17Z)); TG(22:2(13Z,16Z)/20:0/20:5(5Z,8Z,11Z,14Z,17Z)); TG(22:2(13Z,16Z)/20:0/22:5(7Z,10Z,13Z,16Z,19Z)); TG(22:2(13Z,16Z)/20:0/22:6(4Z,7Z,10Z,13Z,16Z,19Z)); TG(22:2(13Z,16Z)/20:0/O-18:0); TG(22:2(13Z,16Z)/22:0/22:2(13Z,16Z)); TG(22:2(13Z,16Z)/22:0/22:4(7Z,10Z,13Z,16Z)); TG(22:2(13Z,16Z)/22:0/22:5(4Z,7Z,10Z,13Z,16Z)); TG(22:2(13Z,16Z)/22:0/18:3(9Z,12Z,15Z)); TG(22:2(13Z,16Z)/22:0/18:4(6Z,9Z,12Z,15Z)); TG(22:2(13Z,16Z)/22:0/20:4(8Z,11Z,14Z,17Z)); TG(22:2(13Z,16Z)/22:0/20:5(5Z,8Z,11Z,14Z,17Z)); TG(22:2(13Z,16Z)/22:0/22:5(7Z,10Z,13Z,16Z,19Z)); TG(22:2(13Z,16Z)/22:0/22:6(4Z,7Z,10Z,13Z,16Z,19Z)); TG(22:2(13Z,16Z)/22:0/O-18:0); TG(22:2(13Z,16Z)/24:0/22:2(13Z,16Z)); TG(22:2(13Z,16Z)/24:0/22:4(7Z,10Z,13Z,16Z)); TG(22:2(13Z,16Z)/24:0/22:5(4Z,7Z,10Z,13Z,16Z)); TG(22:2(13Z,16Z)/24:0/18:3(9Z,12Z,15Z)); TG(22:2(13Z,16Z)/24:0/18:4(6Z,9Z,12Z,15Z)); TG(22:2(13Z,16Z)/24:0/20:4(8Z,11Z,14Z,17Z)); TG(22:2(13Z,16Z)/24:0/20:5(5Z,8Z,11Z,14Z,17Z)); TG(22:2(13Z,16Z)/24:0/22:5(7Z,10Z,13Z,16Z,19Z)); TG(22:2(13Z,16Z)/24:0/22:6(4Z,7Z,10Z,13Z,16Z,19Z)); TG(22:2(13Z,16Z)/24:0/O-18:0); TG(22:2(13Z,16Z)/14:1(9Z)/22:2(13Z,16Z)); TG(22:2(13Z,16Z)/14:1(9Z)/22:4(7Z,10Z,13Z,16Z)); TG(22:2(13Z,16Z)/14:1(9Z)/22:5(4Z,7Z,10Z,13Z,16Z)); TG(22:2(13Z,16Z)/14:1(9Z)/18:3(9Z,12Z,15Z)); TG(22:2(13Z,16Z)/14:1(9Z)/18:4(6Z,9Z,12Z,15Z)); TG(22:2(13Z,16Z)/14:1(9Z)/20:4(8Z,11Z,14Z,17Z)); TG(22:2(13Z,16Z)/14:1(9Z)/20:5(5Z,8Z,11Z,14Z,17Z)); TG(22:2(13Z,16Z)/14:1(9Z)/22:5(7Z,10Z,13Z,16Z,19Z)); TG(22:2(13Z,16Z)/14:1(9Z)/22:6(4Z,7Z,10Z,13Z,16Z,19Z)); TG(22:2(13Z,16Z)/14:1(9Z)/O-18:0); TG(22:2(13Z,16Z)/16:1(9Z)/22:2(13Z,16Z)); TG(22:2(13Z,16Z)/16:1(9Z)/22:4(7Z,10Z,13Z,16Z)); TG(22:2(13Z,16Z)/16:1(9Z)/22:5(4Z,7Z,10Z,13Z,16Z)); TG(22:2(13Z,16Z)/16:1(9Z)/18:3(9Z,12Z,15Z)); TG(22:2(13Z,16Z)/16:1(9Z)/18:4(6Z,9Z,12Z,15Z)); TG(22:2(13Z,16Z)/16:1(9Z)/20:4(8Z,11Z,14Z,17Z)); TG(22:2(13Z,16Z)/16:1(9Z)/20:5(5Z,8Z,11Z,14Z,17Z)); TG(22:2(13Z,16Z)/16:1(9Z)/22:5(7Z,10Z,13Z,16Z,19Z)); TG(22:2(13Z,16Z)/16:1(9Z)/22:6(4Z,7Z,10Z,13Z,16Z,19Z)); TG(22:2(13Z,16Z)/16:1(9Z)/O-18:0); TG(22:2(13Z,16Z)/18:1(11Z)/22:2(13Z,16Z)); TG(22:2(13Z,16Z)/18:1(11Z)/22:4(7Z,10Z,13Z,16Z)); TG(22:2(13Z,16Z)/18:1(11Z)/22:5(4Z,7Z,10Z,13Z,16Z)); TG(22:2(13Z,16Z)/18:1(11Z)/18:3(9Z,12Z,15Z)); TG(22:2(13Z,16Z)/18:1(11Z)/18:4(6Z,9Z,12Z,15Z)); TG(22:2(13Z,16Z)/18:1(11Z)/20:4(8Z,11Z,14Z,17Z)); TG(22:2(13Z,16Z)/18:1(11Z)/20:5(5Z,8Z,11Z,14Z,17Z)); TG(22:2(13Z,16Z)/18:1(11Z)/22:5(7Z,10Z,13Z,16Z,19Z)); TG(22:2(13Z,16Z)/18:1(11Z)/22:6(4Z,7Z,10Z,13Z,16Z,19Z)); TG(22:2(13Z,16Z)/18:1(11Z)/O-18:0); TG(22:2(13Z,16Z)/18:1(9Z)/22:2(13Z,16Z)); TG(22:2(13Z,16Z)/18:1(9Z)/22:4(7Z,10Z,13Z,16Z)); TG(22:2(13Z,16Z)/18:1(9Z)/22:5(4Z,7Z,10Z,13Z,16Z)); TG(22:2(13Z,16Z)/18:1(9Z)/18:3(9Z,12Z,15Z)); TG(22:2(13Z,16Z)/18:1(9Z)/18:4(6Z,9Z,12Z,15Z)); TG(22:2(13Z,16Z)/18:1(9Z)/20:4(8Z,11Z,14Z,17Z)); TG(22:2(13Z,16Z)/18:1(9Z)/20:5(5Z,8Z,11Z,14Z,17Z)); TG(22:2(13Z,16Z)/18:1(9Z)/22:5(7Z,10Z,13Z,16Z,19Z)); TG(22:2(13Z,16Z)/18:1(9Z)/22:6(4Z,7Z,10Z,13Z,16Z,19Z)); TG(22:2(13Z,16Z)/18:1(9Z)/O-18:0); TG(22:2(13Z,16Z)/20:1(11Z)/22:2(13Z,16Z)); TG(22:2(13Z,16Z)/20:1(11Z)/22:4(7Z,10Z,13Z,16Z)); TG(22:2(13Z,16Z)/20:1(11Z)/22:5(4Z,7Z,10Z,13Z,16Z)); TG(22:2(13Z,16Z)/20:1(11Z)/18:3(9Z,12Z,15Z)); TG(22:2(13Z,16Z)/20:1(11Z)/18:4(6Z,9Z,12Z,15Z)); TG(22:2(13Z,16Z)/20:1(11Z)/20:4(8Z,11Z,14Z,17Z)); TG(22:2(13Z,16Z)/20:1(11Z)/20:5(5Z,8Z,11Z,14Z,17Z)); TG(22:2(13Z,16Z)/20:1(11Z)/22:5(7Z,10Z,13Z,16Z,19Z)); TG(22:2(13Z,16Z)/20:1(11Z)/22:6(4Z,7Z,10Z,13Z,16Z,19Z)); TG(22:2(13Z,16Z)/20:1(11Z)/O-18:0); TG(22:2(13Z,16Z)/20:3(5Z,8Z,11Z)/22:2(13Z,16Z)); TG(22:2(13Z,16Z)/20:3(5Z,8Z,11Z)/22:4(7Z,10Z,13Z,16Z)); TG(22:2(13Z,16Z)/20:3(5Z,8Z,11Z)/22:5(4Z,7Z,10Z,13Z,16Z)); TG(22:2(13Z,16Z)/20:3(5Z,8Z,11Z)/18:3(9Z,12Z,15Z)); TG(22:2(13Z,16Z)/20:3(5Z,8Z,11Z)/18:4(6Z,9Z,12Z,15Z)); TG(22:2(13Z,16Z)/20:3(5Z,8Z,11Z)/20:4(8Z,11Z,14Z,17Z)); TG(22:2(13Z,16Z)/20:3(5Z,8Z,11Z)/20:5(5Z,8Z,11Z,14Z,17Z)); TG(22:2(13Z,16Z)/20:3(5Z,8Z,11Z)/22:5(7Z,10Z,13Z,16Z,19Z)); TG(22:2(13Z,16Z)/20:3(5Z,8Z,11Z)/22:6(4Z,7Z,10Z,13Z,16Z,19Z)); TG(22:2(13Z,16Z)/20:3(5Z,8Z,11Z)/O-18:0); TG(22:2(13Z,16Z)/22:1(13Z)/22:2(13Z,16Z)); TG(22:2(13Z,16Z)/22:1(13Z)/22:4(7Z,10Z,13Z,16Z)); TG(22:2(13Z,16Z)/22:1(13Z)/22:5(4Z,7Z,10Z,13Z,16Z)); TG(22:2(13Z,16Z)/22:1(13Z)/18:3(9Z,12Z,15Z)); TG(22:2(13Z,16Z)/22:1(13Z)/18:4(6Z,9Z,12Z,15Z)); TG(22:2(13Z,16Z)/22:1(13Z)/20:4(8Z,11Z,14Z,17Z)); TG(22:2(13Z,16Z)/22:1(13Z)/20:5(5Z,8Z,11Z,14Z,17Z)); TG(22:2(13Z,16Z)/22:1(13Z)/22:5(7Z,10Z,13Z,16Z,19Z)); TG(22:2(13Z,16Z)/22:1(13Z)/22:6(4Z,7Z,10Z,13Z,16Z,19Z)); TG(22:2(13Z,16Z)/22:1(13Z)/O-18:0); TG(22:2(13Z,16Z)/24:1(15Z)/22:2(13Z,16Z)); TG(22:2(13Z,16Z)/24:1(15Z)/22:4(7Z,10Z,13Z,16Z)); TG(22:2(13Z,16Z)/24:1(15Z)/22:5(4Z,7Z,10Z,13Z,16Z)); TG(22:2(13Z,16Z)/24:1(15Z)/18:3(9Z,12Z,15Z)); TG(22:2(13Z,16Z)/24:1(15Z)/18:4(6Z,9Z,12Z,15Z)); TG(22:2(13Z,16Z)/24:1(15Z)/20:4(8Z,11Z,14Z,17Z)); TG(22:2(13Z,16Z)/24:1(15Z)/20:5(5Z,8Z,11Z,14Z,17Z)); TG(22:2(13Z,16Z)/24:1(15Z)/22:5(7Z,10Z,13Z,16Z,19Z)); TG(22:2(13Z,16Z)/24:1(15Z)/22:6(4Z,7Z,10Z,13Z,16Z,19Z)); TG(22:2(13Z,16Z)/24:1(15Z)/O-18:0); TG(22:2(13Z,16Z)/18:2(9Z,12Z)/22:2(13Z,16Z)); TG(22:2(13Z,16Z)/18:2(9Z,12Z)/22:4(7Z,10Z,13Z,16Z)); TG(22:2(13Z,16Z)/18:2(9Z,12Z)/22:5(4Z,7Z,10Z,13Z,16Z)); TG(22:2(13Z,16Z)/18:2(9Z,12Z)/18:3(9Z,12Z,15Z)); TG(22:2(13Z,16Z)/18:2(9Z,12Z)/18:4(6Z,9Z,12Z,15Z)); TG(22:2(13Z,16Z)/18:2(9Z,12Z)/20:4(8Z,11Z,14Z,17Z)); TG(22:2(13Z,16Z)/18:2(9Z,12Z)/20:5(5Z,8Z,11Z,14Z,17Z)); TG(22:2(13Z,16Z)/18:2(9Z,12Z)/22:5(7Z,10Z,13Z,16Z,19Z)); TG(22:2(13Z,16Z)/18:2(9Z,12Z)/22:6(4Z,7Z,10Z,13Z,16Z,19Z)); TG(22:2(13Z,16Z)/18:2(9Z,12Z)/O-18:0); TG(22:2(13Z,16Z)/18:3(6Z,9Z,12Z)/22:2(13Z,16Z)); TG(22:2(13Z,16Z)/18:3(6Z,9Z,12Z)/22:4(7Z,10Z,13Z,16Z)); TG(22:2(13Z,16Z)/18:3(6Z,9Z,12Z)/22:5(4Z,7Z,10Z,13Z,16Z)); TG(22:2(13Z,16Z)/18:3(6Z,9Z,12Z)/18:3(9Z,12Z,15Z)); TG(22:2(13Z,16Z)/18:3(6Z,9Z,12Z)/18:4(6Z,9Z,12Z,15Z)); TG(22:2(13Z,16Z)/18:3(6Z,9Z,12Z)/20:4(8Z,11Z,14Z,17Z)); TG(22:2(13Z,16Z)/18:3(6Z,9Z,12Z)/20:5(5Z,8Z,11Z,14Z,17Z)); TG(22:2(13Z,16Z)/18:3(6Z,9Z,12Z)/22:5(7Z,10Z,13Z,16Z,19Z)); TG(22:2(13Z,16Z)/18:3(6Z,9Z,12Z)/22:6(4Z,7Z,10Z,13Z,16Z,19Z)); TG(22:2(13Z,16Z)/18:3(6Z,9Z,12Z)/O-18:0); TG(22:2(13Z,16Z)/20:2n6/22:2(13Z,16Z)); TG(22:2(13Z,16Z)/20:2n6/22:4(7Z,10Z,13Z,16Z)); TG(22:2(13Z,16Z)/20:2n6/22:5(4Z,7Z,10Z,13Z,16Z)); TG(22:2(13Z,16Z)/20:2n6/18:3(9Z,12Z,15Z)); TG(22:2(13Z,16Z)/20:2n6/18:4(6Z,9Z,12Z,15Z)); TG(22:2(13Z,16Z)/20:2n6/20:4(8Z,11Z,14Z,17Z)); TG(22:2(13Z,16Z)/20:2n6/20:5(5Z,8Z,11Z,14Z,17Z)); TG(22:2(13Z,16Z)/20:2n6/22:5(7Z,10Z,13Z,16Z,19Z)); TG(22:2(13Z,16Z)/20:2n6/22:6(4Z,7Z,10Z,13Z,16Z,19Z)); TG(22:2(13Z,16Z)/20:2n6/O-18:0); TG(22:2(13Z,16Z)/20:3n6/22:2(13Z,16Z)); TG(22:2(13Z,16Z)/20:3n6/22:4(7Z,10Z,13Z,16Z)); TG(22:2(13Z,16Z)/20:3n6/22:5(4Z,7Z,10Z,13Z,16Z)); TG(22:2(13Z,16Z)/20:3n6/18:3(9Z,12Z,15Z)); TG(22:2(13Z,16Z)/20:3n6/18:4(6Z,9Z,12Z,15Z)); TG(22:2(13Z,16Z)/20:3n6/20:4(8Z,11Z,14Z,17Z)); TG(22:2(13Z,16Z)/20:3n6/20:5(5Z,8Z,11Z,14Z,17Z)); TG(22:2(13Z,16Z)/20:3n6/22:5(7Z,10Z,13Z,16Z,19Z)); TG(22:2(13Z,16Z)/20:3n6/22:6(4Z,7Z,10Z,13Z,16Z,19Z)); TG(22:2(13Z,16Z)/20:3n6/O-18:0); TG(22:2(13Z,16Z)/20:4(5Z,8Z,11Z,14Z)/22:2(13Z,16Z)); TG(22:2(13Z,16Z)/20:4(5Z,8Z,11Z,14Z)/22:4(7Z,10Z,13Z,16Z)); TG(22:2(13Z,16Z)/20:4(5Z,8Z,11Z,14Z)/22:5(4Z,7Z,10Z,13Z,16Z)); TG(22:2(13Z,16Z)/20:4(5Z,8Z,11Z,14Z)/18:3(9Z,12Z,15Z)); TG(22:2(13Z,16Z)/20:4(5Z,8Z,11Z,14Z)/18:4(6Z,9Z,12Z,15Z)); TG(22:2(13Z,16Z)/20:4(5Z,8Z,11Z,14Z)/20:4(8Z,11Z,14Z,17Z)); TG(22:2(13Z,16Z)/20:4(5Z,8Z,11Z,14Z)/20:5(5Z,8Z,11Z,14Z,17Z)); TG(22:2(13Z,16Z)/20:4(5Z,8Z,11Z,14Z)/22:5(7Z,10Z,13Z,16Z,19Z)); TG(22:2(13Z,16Z)/20:4(5Z,8Z,11Z,14Z)/22:6(4Z,7Z,10Z,13Z,16Z,19Z)); TG(22:2(13Z,16Z)/20:4(5Z,8Z,11Z,14Z)/O-18:0); TG(22:2(13Z,16Z)/22:2(13Z,16Z)/22:2(13Z,16Z)); TG(22:2(13Z,16Z)/22:2(13Z,16Z)/22:4(7Z,10Z,13Z,16Z)); TG(22:2(13Z,16Z)/22:2(13Z,16Z)/22:5(4Z,7Z,10Z,13Z,16Z)); TG(22:2(13Z,16Z)/22:2(13Z,16Z)/18:3(9Z,12Z,15Z)); TG(22:2(13Z,16Z)/22:2(13Z,16Z)/18:4(6Z,9Z,12Z,15Z)); TG(22:2(13Z,16Z)/22:2(13Z,16Z)/20:4(8Z,11Z,14Z,17Z)); TG(22:2(13Z,16Z)/22:2(13Z,16Z)/20:5(5Z,8Z,11Z,14Z,17Z)); TG(22:2(13Z,16Z)/22:2(13Z,16Z)/22:5(7Z,10Z,13Z,16Z,19Z)); TG(22:2(13Z,16Z)/22:2(13Z,16Z)/22:6(4Z,7Z,10Z,13Z,16Z,19Z)); TG(22:2(13Z,16Z)/22:2(13Z,16Z)/O-18:0); TG(22:2(13Z,16Z)/22:4(7Z,10Z,13Z,16Z)/22:2(13Z,16Z)); TG(22:2(13Z,16Z)/22:4(7Z,10Z,13Z,16Z)/22:4(7Z,10Z,13Z,16Z)); TG(22:2(13Z,16Z)/22:4(7Z,10Z,13Z,16Z)/22:5(4Z,7Z,10Z,13Z,16Z)); TG(22:2(13Z,16Z)/22:4(7Z,10Z,13Z,16Z)/18:3(9Z,12Z,15Z)); TG(22:2(13Z,16Z)/22:4(7Z,10Z,13Z,16Z)/18:4(6Z,9Z,12Z,15Z)); TG(22:2(13Z,16Z)/22:4(7Z,10Z,13Z,16Z)/20:4(8Z,11Z,14Z,17Z)); TG(22:2(13Z,16Z)/22:4(7Z,10Z,13Z,16Z)/20:5(5Z,8Z,11Z,14Z,17Z)); TG(22:2(13Z,16Z)/22:4(7Z,10Z,13Z,16Z)/22:5(7Z,10Z,13Z,16Z,19Z)); TG(22:2(13Z,16Z)/22:4(7Z,10Z,13Z,16Z)/22:6(4Z,7Z,10Z,13Z,16Z,19Z)); TG(22:2(13Z,16Z)/22:4(7Z,10Z,13Z,16Z)/O-18:0); TG(22:2(13Z,16Z)/22:5(4Z,7Z,10Z,13Z,16Z)/22:2(13Z,16Z)); TG(22:2(13Z,16Z)/22:5(4Z,7Z,10Z,13Z,16Z)/22:4(7Z,10Z,13Z,16Z)); TG(22:2(13Z,16Z)/22:5(4Z,7Z,10Z,13Z,16Z)/22:5(4Z,7Z,10Z,13Z,16Z)); TG(22:2(13Z,16Z)/22:5(4Z,7Z,10Z,13Z,16Z)/18:3(9Z,12Z,15Z)); TG(22:2(13Z,16Z)/22:5(4Z,7Z,10Z,13Z,16Z)/18:4(6Z,9Z,12Z,15Z)); TG(22:2(13Z,16Z)/22:5(4Z,7Z,10Z,13Z,16Z)/20:4(8Z,11Z,14Z,17Z)); TG(22:2(13Z,16Z)/22:5(4Z,7Z,10Z,13Z,16Z)/20:5(5Z,8Z,11Z,14Z,17Z)); TG(22:2(13Z,16Z)/22:5(4Z,7Z,10Z,13Z,16Z)/22:5(7Z,10Z,13Z,16Z,19Z)); TG(22:2(13Z,16Z)/22:5(4Z,7Z,10Z,13Z,16Z)/22:6(4Z,7Z,10Z,13Z,16Z,19Z)); TG(22:2(13Z,16Z)/22:5(4Z,7Z,10Z,13Z,16Z)/O-18:0); TG(22:2(13Z,16Z)/18:3(9Z,12Z,15Z)/22:2(13Z,16Z)); TG(22:2(13Z,16Z)/18:3(9Z,12Z,15Z)/22:4(7Z,10Z,13Z,16Z)); TG(22:2(13Z,16Z)/18:3(9Z,12Z,15Z)/22:5(4Z,7Z,10Z,13Z,16Z)); TG(22:2(13Z,16Z)/18:3(9Z,12Z,15Z)/18:3(9Z,12Z,15Z)); TG(22:2(13Z,16Z)/18:3(9Z,12Z,15Z)/18:4(6Z,9Z,12Z,15Z)); TG(22:2(13Z,16Z)/18:3(9Z,12Z,15Z)/20:4(8Z,11Z,14Z,17Z)); TG(22:2(13Z,16Z)/18:3(9Z,12Z,15Z)/20:5(5Z,8Z,11Z,14Z,17Z)); TG(22:2(13Z,16Z)/18:3(9Z,12Z,15Z)/22:5(7Z,10Z,13Z,16Z,19Z)); TG(22:2(13Z,16Z)/18:3(9Z,12Z,15Z)/22:6(4Z,7Z,10Z,13Z,16Z,19Z)); TG(22:2(13Z,16Z)/18:3(9Z,12Z,15Z)/O-18:0); TG(22:2(13Z,16Z)/18:4(6Z,9Z,12Z,15Z)/22:2(13Z,16Z)); TG(22:2(13Z,16Z)/18:4(6Z,9Z,12Z,15Z)/22:4(7Z,10Z,13Z,16Z)); TG(22:2(13Z,16Z)/18:4(6Z,9Z,12Z,15Z)/22:5(4Z,7Z,10Z,13Z,16Z)); TG(22:2(13Z,16Z)/18:4(6Z,9Z,12Z,15Z)/18:3(9Z,12Z,15Z)); TG(22:2(13Z,16Z)/18:4(6Z,9Z,12Z,15Z)/18:4(6Z,9Z,12Z,15Z)); TG(22:2(13Z,16Z)/18:4(6Z,9Z,12Z,15Z)/20:4(8Z,11Z,14Z,17Z)); TG(22:2(13Z,16Z)/18:4(6Z,9Z,12Z,15Z)/20:5(5Z,8Z,11Z,14Z,17Z)); TG(22:2(13Z,16Z)/18:4(6Z,9Z,12Z,15Z)/22:5(7Z,10Z,13Z,16Z,19Z)); TG(22:2(13Z,16Z)/18:4(6Z,9Z,12Z,15Z)/22:6(4Z,7Z,10Z,13Z,16Z,19Z)); TG(22:2(13Z,16Z)/18:4(6Z,9Z,12Z,15Z)/O-18:0); TG(22:2(13Z,16Z)/20:4(8Z,11Z,14Z,17Z)/22:2(13Z,16Z)); TG(22:2(13Z,16Z)/20:4(8Z,11Z,14Z,17Z)/22:4(7Z,10Z,13Z,16Z)); TG(22:2(13Z,16Z)/20:4(8Z,11Z,14Z,17Z)/22:5(4Z,7Z,10Z,13Z,16Z)); TG(22:2(13Z,16Z)/20:4(8Z,11Z,14Z,17Z)/18:3(9Z,12Z,15Z)); TG(22:2(13Z,16Z)/20:4(8Z,11Z,14Z,17Z)/18:4(6Z,9Z,12Z,15Z)); TG(22:2(13Z,16Z)/20:4(8Z,11Z,14Z,17Z)/20:4(8Z,11Z,14Z,17Z)); TG(22:2(13Z,16Z)/20:4(8Z,11Z,14Z,17Z)/20:5(5Z,8Z,11Z,14Z,17Z)); TG(22:2(13Z,16Z)/20:4(8Z,11Z,14Z,17Z)/22:5(7Z,10Z,13Z,16Z,19Z)); TG(22:2(13Z,16Z)/20:4(8Z,11Z,14Z,17Z)/22:6(4Z,7Z,10Z,13Z,16Z,19Z)); TG(22:2(13Z,16Z)/20:4(8Z,11Z,14Z,17Z)/O-18:0); TG(22:2(13Z,16Z)/20:5(5Z,8Z,11Z,14Z,17Z)/22:2(13Z,16Z)); TG(22:2(13Z,16Z)/20:5(5Z,8Z,11Z,14Z,17Z)/22:4(7Z,10Z,13Z,16Z)); TG(22:2(13Z,16Z)/20:5(5Z,8Z,11Z,14Z,17Z)/22:5(4Z,7Z,10Z,13Z,16Z)); TG(22:2(13Z,16Z)/20:5(5Z,8Z,11Z,14Z,17Z)/18:3(9Z,12Z,15Z)); TG(22:2(13Z,16Z)/20:5(5Z,8Z,11Z,14Z,17Z)/18:4(6Z,9Z,12Z,15Z)); TG(22:2(13Z,16Z)/20:5(5Z,8Z,11Z,14Z,17Z)/20:4(8Z,11Z,14Z,17Z)); TG(22:2(13Z,16Z)/20:5(5Z,8Z,11Z,14Z,17Z)/20:5(5Z,8Z,11Z,14Z,17Z)); TG(22:2(13Z,16Z)/20:5(5Z,8Z,11Z,14Z,17Z)/22:5(7Z,10Z,13Z,16Z,19Z)); TG(22:2(13Z,16Z)/20:5(5Z,8Z,11Z,14Z,17Z)/22:6(4Z,7Z,10Z,13Z,16Z,19Z)); TG(22:2(13Z,16Z)/20:5(5Z,8Z,11Z,14Z,17Z)/O-18:0); TG(22:2(13Z,16Z)/22:5(7Z,10Z,13Z,16Z,19Z)/22:2(13Z,16Z)); TG(22:2(13Z,16Z)/22:5(7Z,10Z,13Z,16Z,19Z)/22:4(7Z,10Z,13Z,16Z)); TG(22:2(13Z,16Z)/22:5(7Z,10Z,13Z,16Z,19Z)/22:5(4Z,7Z,10Z,13Z,16Z)); TG(22:2(13Z,16Z)/22:5(7Z,10Z,13Z,16Z,19Z)/18:3(9Z,12Z,15Z)); TG(22:2(13Z,16Z)/22:5(7Z,10Z,13Z,16Z,19Z)/18:4(6Z,9Z,12Z,15Z)); TG(22:2(13Z,16Z)/22:5(7Z,10Z,13Z,16Z,19Z)/20:4(8Z,11Z,14Z,17Z)); TG(22:2(13Z,16Z)/22:5(7Z,10Z,13Z,16Z,19Z)/20:5(5Z,8Z,11Z,14Z,17Z)); TG(22:2(13Z,16Z)/22:5(7Z,10Z,13Z,16Z,19Z)/22:5(7Z,10Z,13Z,16Z,19Z)); TG(22:2(13Z,16Z)/22:5(7Z,10Z,13Z,16Z,19Z)/22:6(4Z,7Z,10Z,13Z,16Z,19Z)); TG(22:2(13Z,16Z)/22:5(7Z,10Z,13Z,16Z,19Z)/O-18:0); TG(22:2(13Z,16Z)/22:6(4Z,7Z,10Z,13Z,16Z,19Z)/22:2(13Z,16Z)); TG(22:2(13Z,16Z)/22:6(4Z,7Z,10Z,13Z,16Z,19Z)/22:4(7Z,10Z,13Z,16Z)); TG(22:2(13Z,16Z)/22:6(4Z,7Z,10Z,13Z,16Z,19Z)/22:5(4Z,7Z,10Z,13Z,16Z)); TG(22:2(13Z,16Z)/22:6(4Z,7Z,10Z,13Z,16Z,19Z)/18:3(9Z,12Z,15Z)); TG(22:2(13Z,16Z)/22:6(4Z,7Z,10Z,13Z,16Z,19Z)/18:4(6Z,9Z,12Z,15Z)); TG(22:2(13Z,16Z)/22:6(4Z,7Z,10Z,13Z,16Z,19Z)/20:4(8Z,11Z,14Z,17Z)); TG(22:2(13Z,16Z)/22:6(4Z,7Z,10Z,13Z,16Z,19Z)/20:5(5Z,8Z,11Z,14Z,17Z)); TG(22:2(13Z,16Z)/22:6(4Z,7Z,10Z,13Z,16Z,19Z)/22:5(7Z,10Z,13Z,16Z,19Z)); TG(22:2(13Z,16Z)/22:6(4Z,7Z,10Z,13Z,16Z,19Z)/22:6(4Z,7Z,10Z,13Z,16Z,19Z)); TG(22:2(13Z,16Z)/22:6(4Z,7Z,10Z,13Z,16Z,19Z)/O-18:0); TG(22:2(13Z,16Z)/O-18:0/22:2(13Z,16Z)); TG(22:2(13Z,16Z)/O-18:0/22:4(7Z,10Z,13Z,16Z)); TG(22:2(13Z,16Z)/O-18:0/22:5(4Z,7Z,10Z,13Z,16Z)); TG(22:2(13Z,16Z)/O-18:0/18:3(9Z,12Z,15Z)); TG(22:2(13Z,16Z)/O-18:0/18:4(6Z,9Z,12Z,15Z)); TG(22:2(13Z,16Z)/O-18:0/20:4(8Z,11Z,14Z,17Z)); TG(22:2(13Z,16Z)/O-18:0/20:5(5Z,8Z,11Z,14Z,17Z)); TG(22:2(13Z,16Z)/O-18:0/22:5(7Z,10Z,13Z,16Z,19Z)); TG(22:2(13Z,16Z)/O-18:0/22:6(4Z,7Z,10Z,13Z,16Z,19Z)); TG(22:4(7Z,10Z,13Z,16Z)/14:0/22:4(7Z,10Z,13Z,16Z)); TG(22:4(7Z,10Z,13Z,16Z)/14:0/22:5(4Z,7Z,10Z,13Z,16Z)); TG(22:4(7Z,10Z,13Z,16Z)/14:0/18:3(9Z,12Z,15Z)); TG(22:4(7Z,10Z,13Z,16Z)/14:0/18:4(6Z,9Z,12Z,15Z)); TG(22:4(7Z,10Z,13Z,16Z)/14:0/20:4(8Z,11Z,14Z,17Z)); TG(22:4(7Z,10Z,13Z,16Z)/14:0/20:5(5Z,8Z,11Z,14Z,17Z)); TG(22:4(7Z,10Z,13Z,16Z)/14:0/22:5(7Z,10Z,13Z,16Z,19Z)); TG(22:4(7Z,10Z,13Z,16Z)/14:0/22:6(4Z,7Z,10Z,13Z,16Z,19Z)); TG(22:4(7Z,10Z,13Z,16Z)/14:0/O-18:0); TG(22:4(7Z,10Z,13Z,16Z)/15:0/22:4(7Z,10Z,13Z,16Z)); TG(22:4(7Z,10Z,13Z,16Z)/15:0/22:5(4Z,7Z,10Z,13Z,16Z)); TG(22:4(7Z,10Z,13Z,16Z)/15:0/18:3(9Z,12Z,15Z)); TG(22:4(7Z,10Z,13Z,16Z)/15:0/18:4(6Z,9Z,12Z,15Z)); TG(22:4(7Z,10Z,13Z,16Z)/15:0/20:4(8Z,11Z,14Z,17Z)); TG(22:4(7Z,10Z,13Z,16Z)/15:0/20:5(5Z,8Z,11Z,14Z,17Z)); TG(22:4(7Z,10Z,13Z,16Z)/15:0/22:5(7Z,10Z,13Z,16Z,19Z)); TG(22:4(7Z,10Z,13Z,16Z)/15:0/22:6(4Z,7Z,10Z,13Z,16Z,19Z)); TG(22:4(7Z,10Z,13Z,16Z)/15:0/O-18:0); TG(22:4(7Z,10Z,13Z,16Z)/16:0/22:4(7Z,10Z,13Z,16Z)); TG(22:4(7Z,10Z,13Z,16Z)/16:0/22:5(4Z,7Z,10Z,13Z,16Z)); TG(22:4(7Z,10Z,13Z,16Z)/16:0/18:3(9Z,12Z,15Z)); TG(22:4(7Z,10Z,13Z,16Z)/16:0/18:4(6Z,9Z,12Z,15Z)); TG(22:4(7Z,10Z,13Z,16Z)/16:0/20:4(8Z,11Z,14Z,17Z)); TG(22:4(7Z,10Z,13Z,16Z)/16:0/20:5(5Z,8Z,11Z,14Z,17Z)); TG(22:4(7Z,10Z,13Z,16Z)/16:0/22:5(7Z,10Z,13Z,16Z,19Z)); TG(22:4(7Z,10Z,13Z,16Z)/16:0/22:6(4Z,7Z,10Z,13Z,16Z,19Z)); TG(22:4(7Z,10Z,13Z,16Z)/16:0/O-18:0); TG(22:4(7Z,10Z,13Z,16Z)/18:0/22:4(7Z,10Z,13Z,16Z)); TG(22:4(7Z,10Z,13Z,16Z)/18:0/22:5(4Z,7Z,10Z,13Z,16Z)); TG(22:4(7Z,10Z,13Z,16Z)/18:0/18:3(9Z,12Z,15Z)); TG(22:4(7Z,10Z,13Z,16Z)/18:0/18:4(6Z,9Z,12Z,15Z)); TG(22:4(7Z,10Z,13Z,16Z)/18:0/20:4(8Z,11Z,14Z,17Z)); TG(22:4(7Z,10Z,13Z,16Z)/18:0/20:5(5Z,8Z,11Z,14Z,17Z)); TG(22:4(7Z,10Z,13Z,16Z)/18:0/22:5(7Z,10Z,13Z,16Z,19Z)); TG(22:4(7Z,10Z,13Z,16Z)/18:0/22:6(4Z,7Z,10Z,13Z,16Z,19Z)); TG(22:4(7Z,10Z,13Z,16Z)/18:0/O-18:0); TG(22:4(7Z,10Z,13Z,16Z)/20:0/22:4(7Z,10Z,13Z,16Z)); TG(22:4(7Z,10Z,13Z,16Z)/20:0/22:5(4Z,7Z,10Z,13Z,16Z)); TG(22:4(7Z,10Z,13Z,16Z)/20:0/18:3(9Z,12Z,15Z)); TG(22:4(7Z,10Z,13Z,16Z)/20:0/18:4(6Z,9Z,12Z,15Z)); TG(22:4(7Z,10Z,13Z,16Z)/20:0/20:4(8Z,11Z,14Z,17Z)); TG(22:4(7Z,10Z,13Z,16Z)/20:0/20:5(5Z,8Z,11Z,14Z,17Z)); TG(22:4(7Z,10Z,13Z,16Z)/20:0/22:5(7Z,10Z,13Z,16Z,19Z)); TG(22:4(7Z,10Z,13Z,16Z)/20:0/22:6(4Z,7Z,10Z,13Z,16Z,19Z)); TG(22:4(7Z,10Z,13Z,16Z)/20:0/O-18:0); TG(22:4(7Z,10Z,13Z,16Z)/22:0/22:4(7Z,10Z,13Z,16Z)); TG(22:4(7Z,10Z,13Z,16Z)/22:0/22:5(4Z,7Z,10Z,13Z,16Z)); TG(22:4(7Z,10Z,13Z,16Z)/22:0/18:3(9Z,12Z,15Z)); TG(22:4(7Z,10Z,13Z,16Z)/22:0/18:4(6Z,9Z,12Z,15Z)); TG(22:4(7Z,10Z,13Z,16Z)/22:0/20:4(8Z,11Z,14Z,17Z)); TG(22:4(7Z,10Z,13Z,16Z)/22:0/20:5(5Z,8Z,11Z,14Z,17Z)); TG(22:4(7Z,10Z,13Z,16Z)/22:0/22:5(7Z,10Z,13Z,16Z,19Z)); TG(22:4(7Z,10Z,13Z,16Z)/22:0/22:6(4Z,7Z,10Z,13Z,16Z,19Z)); TG(22:4(7Z,10Z,13Z,16Z)/22:0/O-18:0); TG(22:4(7Z,10Z,13Z,16Z)/24:0/22:4(7Z,10Z,13Z,16Z)); TG(22:4(7Z,10Z,13Z,16Z)/24:0/22:5(4Z,7Z,10Z,13Z,16Z)); TG(22:4(7Z,10Z,13Z,16Z)/24:0/18:3(9Z,12Z,15Z)); TG(22:4(7Z,10Z,13Z,16Z)/24:0/18:4(6Z,9Z,12Z,15Z)); TG(22:4(7Z,10Z,13Z,16Z)/24:0/20:4(8Z,11Z,14Z,17Z)); TG(22:4(7Z,10Z,13Z,16Z)/24:0/20:5(5Z,8Z,11Z,14Z,17Z)); TG(22:4(7Z,10Z,13Z,16Z)/24:0/22:5(7Z,10Z,13Z,16Z,19Z)); TG(22:4(7Z,10Z,13Z,16Z)/24:0/22:6(4Z,7Z,10Z,13Z,16Z,19Z)); TG(22:4(7Z,10Z,13Z,16Z)/24:0/O-18:0); TG(22:4(7Z,10Z,13Z,16Z)/14:1(9Z)/22:4(7Z,10Z,13Z,16Z)); TG(22:4(7Z,10Z,13Z,16Z)/14:1(9Z)/22:5(4Z,7Z,10Z,13Z,16Z)); TG(22:4(7Z,10Z,13Z,16Z)/14:1(9Z)/18:3(9Z,12Z,15Z)); TG(22:4(7Z,10Z,13Z,16Z)/14:1(9Z)/18:4(6Z,9Z,12Z,15Z)); TG(22:4(7Z,10Z,13Z,16Z)/14:1(9Z)/20:4(8Z,11Z,14Z,17Z)); TG(22:4(7Z,10Z,13Z,16Z)/14:1(9Z)/20:5(5Z,8Z,11Z,14Z,17Z)); TG(22:4(7Z,10Z,13Z,16Z)/14:1(9Z)/22:5(7Z,10Z,13Z,16Z,19Z)); TG(22:4(7Z,10Z,13Z,16Z)/14:1(9Z)/22:6(4Z,7Z,10Z,13Z,16Z,19Z)); TG(22:4(7Z,10Z,13Z,16Z)/14:1(9Z)/O-18:0); TG(22:4(7Z,10Z,13Z,16Z)/16:1(9Z)/22:4(7Z,10Z,13Z,16Z)); TG(22:4(7Z,10Z,13Z,16Z)/16:1(9Z)/22:5(4Z,7Z,10Z,13Z,16Z)); TG(22:4(7Z,10Z,13Z,16Z)/16:1(9Z)/18:3(9Z,12Z,15Z)); TG(22:4(7Z,10Z,13Z,16Z)/16:1(9Z)/18:4(6Z,9Z,12Z,15Z)); TG(22:4(7Z,10Z,13Z,16Z)/16:1(9Z)/20:4(8Z,11Z,14Z,17Z)); TG(22:4(7Z,10Z,13Z,16Z)/16:1(9Z)/20:5(5Z,8Z,11Z,14Z,17Z)); TG(22:4(7Z,10Z,13Z,16Z)/16:1(9Z)/22:5(7Z,10Z,13Z,16Z,19Z)); TG(22:4(7Z,10Z,13Z,16Z)/16:1(9Z)/22:6(4Z,7Z,10Z,13Z,16Z,19Z)); TG(22:4(7Z,10Z,13Z,16Z)/16:1(9Z)/O-18:0); TG(22:4(7Z,10Z,13Z,16Z)/18:1(11Z)/22:4(7Z,10Z,13Z,16Z)); TG(22:4(7Z,10Z,13Z,16Z)/18:1(11Z)/22:5(4Z,7Z,10Z,13Z,16Z)); TG(22:4(7Z,10Z,13Z,16Z)/18:1(11Z)/18:3(9Z,12Z,15Z)); TG(22:4(7Z,10Z,13Z,16Z)/18:1(11Z)/18:4(6Z,9Z,12Z,15Z)); TG(22:4(7Z,10Z,13Z,16Z)/18:1(11Z)/20:4(8Z,11Z,14Z,17Z)); TG(22:4(7Z,10Z,13Z,16Z)/18:1(11Z)/20:5(5Z,8Z,11Z,14Z,17Z)); TG(22:4(7Z,10Z,13Z,16Z)/18:1(11Z)/22:5(7Z,10Z,13Z,16Z,19Z)); TG(22:4(7Z,10Z,13Z,16Z)/18:1(11Z)/22:6(4Z,7Z,10Z,13Z,16Z,19Z)); TG(22:4(7Z,10Z,13Z,16Z)/18:1(11Z)/O-18:0); TG(22:4(7Z,10Z,13Z,16Z)/18:1(9Z)/22:4(7Z,10Z,13Z,16Z)); TG(22:4(7Z,10Z,13Z,16Z)/18:1(9Z)/22:5(4Z,7Z,10Z,13Z,16Z)); TG(22:4(7Z,10Z,13Z,16Z)/18:1(9Z)/18:3(9Z,12Z,15Z)); TG(22:4(7Z,10Z,13Z,16Z)/18:1(9Z)/18:4(6Z,9Z,12Z,15Z)); TG(22:4(7Z,10Z,13Z,16Z)/18:1(9Z)/20:4(8Z,11Z,14Z,17Z)); TG(22:4(7Z,10Z,13Z,16Z)/18:1(9Z)/20:5(5Z,8Z,11Z,14Z,17Z)); TG(22:4(7Z,10Z,13Z,16Z)/18:1(9Z)/22:5(7Z,10Z,13Z,16Z,19Z)); TG(22:4(7Z,10Z,13Z,16Z)/18:1(9Z)/22:6(4Z,7Z,10Z,13Z,16Z,19Z)); TG(22:4(7Z,10Z,13Z,16Z)/18:1(9Z)/O-18:0); TG(22:4(7Z,10Z,13Z,16Z)/20:1(11Z)/22:4(7Z,10Z,13Z,16Z)); TG(22:4(7Z,10Z,13Z,16Z)/20:1(11Z)/22:5(4Z,7Z,10Z,13Z,16Z)); TG(22:4(7Z,10Z,13Z,16Z)/20:1(11Z)/18:3(9Z,12Z,15Z)); TG(22:4(7Z,10Z,13Z,16Z)/20:1(11Z)/18:4(6Z,9Z,12Z,15Z)); TG(22:4(7Z,10Z,13Z,16Z)/20:1(11Z)/20:4(8Z,11Z,14Z,17Z)); TG(22:4(7Z,10Z,13Z,16Z)/20:1(11Z)/20:5(5Z,8Z,11Z,14Z,17Z)); TG(22:4(7Z,10Z,13Z,16Z)/20:1(11Z)/22:5(7Z,10Z,13Z,16Z,19Z)); TG(22:4(7Z,10Z,13Z,16Z)/20:1(11Z)/22:6(4Z,7Z,10Z,13Z,16Z,19Z)); TG(22:4(7Z,10Z,13Z,16Z)/20:1(11Z)/O-18:0); TG(22:4(7Z,10Z,13Z,16Z)/20:3(5Z,8Z,11Z)/22:4(7Z,10Z,13Z,16Z)); TG(22:4(7Z,10Z,13Z,16Z)/20:3(5Z,8Z,11Z)/22:5(4Z,7Z,10Z,13Z,16Z)); TG(22:4(7Z,10Z,13Z,16Z)/20:3(5Z,8Z,11Z)/18:3(9Z,12Z,15Z)); TG(22:4(7Z,10Z,13Z,16Z)/20:3(5Z,8Z,11Z)/18:4(6Z,9Z,12Z,15Z)); TG(22:4(7Z,10Z,13Z,16Z)/20:3(5Z,8Z,11Z)/20:4(8Z,11Z,14Z,17Z)); TG(22:4(7Z,10Z,13Z,16Z)/20:3(5Z,8Z,11Z)/20:5(5Z,8Z,11Z,14Z,17Z)); TG(22:4(7Z,10Z,13Z,16Z)/20:3(5Z,8Z,11Z)/22:5(7Z,10Z,13Z,16Z,19Z)); TG(22:4(7Z,10Z,13Z,16Z)/20:3(5Z,8Z,11Z)/22:6(4Z,7Z,10Z,13Z,16Z,19Z)); TG(22:4(7Z,10Z,13Z,16Z)/20:3(5Z,8Z,11Z)/O-18:0); TG(22:4(7Z,10Z,13Z,16Z)/22:1(13Z)/22:4(7Z,10Z,13Z,16Z)); TG(22:4(7Z,10Z,13Z,16Z)/22:1(13Z)/22:5(4Z,7Z,10Z,13Z,16Z)); TG(22:4(7Z,10Z,13Z,16Z)/22:1(13Z)/18:3(9Z,12Z,15Z)); TG(22:4(7Z,10Z,13Z,16Z)/22:1(13Z)/18:4(6Z,9Z,12Z,15Z)); TG(22:4(7Z,10Z,13Z,16Z)/22:1(13Z)/20:4(8Z,11Z,14Z,17Z)); TG(22:4(7Z,10Z,13Z,16Z)/22:1(13Z)/20:5(5Z,8Z,11Z,14Z,17Z)); TG(22:4(7Z,10Z,13Z,16Z)/22:1(13Z)/22:5(7Z,10Z,13Z,16Z,19Z)); TG(22:4(7Z,10Z,13Z,16Z)/22:1(13Z)/22:6(4Z,7Z,10Z,13Z,16Z,19Z)); TG(22:4(7Z,10Z,13Z,16Z)/22:1(13Z)/O-18:0); TG(22:4(7Z,10Z,13Z,16Z)/24:1(15Z)/22:4(7Z,10Z,13Z,16Z)); TG(22:4(7Z,10Z,13Z,16Z)/24:1(15Z)/22:5(4Z,7Z,10Z,13Z,16Z)); TG(22:4(7Z,10Z,13Z,16Z)/24:1(15Z)/18:3(9Z,12Z,15Z)); TG(22:4(7Z,10Z,13Z,16Z)/24:1(15Z)/18:4(6Z,9Z,12Z,15Z)); TG(22:4(7Z,10Z,13Z,16Z)/24:1(15Z)/20:4(8Z,11Z,14Z,17Z)); TG(22:4(7Z,10Z,13Z,16Z)/24:1(15Z)/20:5(5Z,8Z,11Z,14Z,17Z)); TG(22:4(7Z,10Z,13Z,16Z)/24:1(15Z)/22:5(7Z,10Z,13Z,16Z,19Z)); TG(22:4(7Z,10Z,13Z,16Z)/24:1(15Z)/22:6(4Z,7Z,10Z,13Z,16Z,19Z)); TG(22:4(7Z,10Z,13Z,16Z)/24:1(15Z)/O-18:0); TG(22:4(7Z,10Z,13Z,16Z)/18:2(9Z,12Z)/22:4(7Z,10Z,13Z,16Z)); TG(22:4(7Z,10Z,13Z,16Z)/18:2(9Z,12Z)/22:5(4Z,7Z,10Z,13Z,16Z))